One subsystem of Path2Models BMID000000142607, a genome-scale metabolic model of Bifidobacterium breve (strain NCIMB 8807 / UCC2003): 15 reactions and 17 genes.
The model assigns no subsystems; reactions are grouped by the KEGG pathway of their KEGG reaction, so a group may be only a fragment of its pathway. Arrows are two-way because the pipeline did not curate directions.

- D-fructofuranose 1,6-bisphosphate(4-) <-> D-glyceraldehyde 3-phosphate + glycerone phosphate in the intracellular. D-fructose-1,6-bisphosphate D-glyceraldehyde-3-phosphate-lyase (glycerone-phosphate-forming) (EC 4.1.2.13), encoded by Bbr_0094. KEGG R01068, R01070.
- sedoheptulose 7-phosphate(2-) + D-glyceraldehyde 3-phosphate <-> D-xylulose 5-phosphate(2-) + D-ribose 5-phosphate in the intracellular. Sedoheptulose-7-phosphate:D-glyceraldehyde-3-phosphate glycolaldehyde transferase (EC 2.2.1.1), encoded by Bbr_1003. KEGG R01641.
- H(+) + AMP + 5-phosphoribosyl diphosphate <-> ATP + D-ribose 5-phosphate in the intracellular. ATP:D-ribose-5-phosphate diphosphotransferase (EC 2.7.6.1), encoded by Bbr_0773. KEGG R01049.
- H(+) + ADP + D-ribose 5-phosphate <-> ATP + beta-D-ribose in the intracellular. ATP:D-ribose 5-phosphotransferase (EC 2.7.1.15), encoded by Bbr_1168 or Bbr_1415 or Bbr_1422 or Bbr_1432. KEGG R01051.
- D-ribulose 5-phosphate(2-) <-> D-ribose 5-phosphate in the intracellular. D-ribose-5-phosphate aldose-ketose-isomerase (EC 5.3.1.20, 5.3.1.6), encoded by Bbr_1600. KEGG R01056.
- alpha-D-ribose 1-phosphate(2-) <-> D-ribose 5-phosphate in the intracellular. D-Ribose 1,5-phosphomutase (EC 5.4.2.2, 5.4.2.7), encoded by Bbr_1595. KEGG R01057.
- D-xylulose 5-phosphate(2-) <-> D-ribulose 5-phosphate(2-) in the intracellular. D-Ribulose-5-phosphate 3-epimerase (EC 5.1.3.1), encoded by Bbr_1041. KEGG R01529.
- CO(2) + D-ribulose 5-phosphate(2-) + NADPH <-> 6-phosphonatooxy-D-gluconate + NADP(+) in the intracellular. 6-phospho-D-gluconate:NADP+ 2-oxidoreductase (decarboxylating) (EC 1.1.1.-, 1.1.1.44), encoded by Bbr_0232. KEGG R01528.
- H2O + 6-O-phosphono-D-glucono-1,5-lactone <-> H(+) + 6-phosphonatooxy-D-gluconate in the intracellular. 6-Phospho-D-glucono-1,5-lactone lactonohydrolase (EC 3.1.1.31), encoded by Bbr_0233. KEGG R02035.
- H(+) + 6-O-phosphono-D-glucono-1,5-lactone + NADPH <-> NADP(+) + beta-D-glucose 6-phosphate(2-) in the intracellular. D-glucose-6-phosphate:NADP+ 1-oxidoreductase (EC 1.1.1.49), encoded by Bbr_0235. KEGG R00835, R02736.
- alpha-D-glucose 6-phosphate(2-) <-> beta-D-glucose 6-phosphate(2-) in the intracellular. alpha-D-Glucose 6-phosphate ketol-isomerase (EC 5.1.3.15, 5.3.1.9), encoded by Bbr_0405 or Bbr_0850 or Bbr_1883. KEGG R02739.
- D-xylulose 5-phosphate(2-) + D-erythrose 4-phosphate(2-) <-> D-glyceraldehyde 3-phosphate + beta-D-fructofuranose 6-phosphate(2-) in the intracellular. D-Fructose 6-phosphate:D-glyceraldehyde-3-phosphate glycolaldehyde transferase (EC 2.2.1.1), encoded by Bbr_1003. KEGG R01067, R01830.
- D-erythrose 4-phosphate(2-) + beta-D-fructofuranose 6-phosphate(2-) <-> sedoheptulose 7-phosphate(2-) + D-glyceraldehyde 3-phosphate in the intracellular. sedoheptulose-7-phosphate:D-glyceraldehyde-3-phosphate glyceronetransferase (EC 2.2.1.2), encoded by Bbr_1002. KEGG R01827, R08575.
- beta-D-fructofuranose 6-phosphate(2-) <-> alpha-D-glucose 6-phosphate(2-) in the intracellular. alpha-D-Glucose 6-phosphate ketol-isomerase (EC 5.3.1.9), encoded by Bbr_0405. KEGG R02740.
- H(+) + 2-deoxy-D-ribofuranose 5-phosphate(2-) + ADP <-> ATP + Deoxyribose in the intracellular. R02750 (EC 2.7.1.15), encoded by Bbr_1168 or Bbr_1415 or Bbr_1422 or Bbr_1432. KEGG R02750.

Subsystem: Pentose phosphate pathway